PWY-6387, PEPTIDOGLYCANSYN-PWY in an organism or community that the file does not name
Subsystem of Generated from BioCyc Pathway/Genome Database (SystemsBioinformatics/pub-data), a genome-scale metabolic model of an organism or community that the file does not name. It holds 8 reactions and 7 genes.
The model file names no subsystems; reactions are grouped by the subsystem or pathway that their identifiers have in BiGG, VMH, KEGG or MetaCyc, so a group may be only a fragment of its pathway.

reaction | equation | compartment | EC | gene rule | PMID
GLUTRACE-RXN: L-Glutamate racemase | L-glutamate → D-glutamate | CCO-CYTOSOL | 5.1.1.3 | BP0053 | -
UDP-NACMURALA-GLU-LIG-RXN: UDP-N-acetylmuramoyl-L-alanine:D-glutamate ligase(ADP-forming) | UDP-N-acetyl-alpha-D-muramoyl-L-alanine + D-glutamate + ATP → UDP-N-acetyl-alpha-D-muramoyl-L-alanyl-D-glutamate + phosphate + ADP + H+ | CCO-CYTOSOL | 6.3.2.9 | BP3025 | -
UDP-NACMURALGLDAPLIG-RXN: UDP-N-acetylmuramoyl-L-alanyl-D-glutamate:meso-2,6- | UDP-N-acetyl-alpha-D-muramoyl-L-alanyl-D-glutamate + meso-diaminopimelate + ATP → UDP-N-acetyl-alpha-D-muramoyl-L-alanyl-gamma-D-glutamyl-meso-2,6-diaminopimelate + phosphate + ADP + H+ | CCO-CYTOSOL | 6.3.2.13 | BP3027 | -
UDP-NACMURALGLDAPAALIG-RXN: UDP-N-acetylmuramoyl-L-alanyl-D-glutamyl-meso-2,6- | UDP-N-acetyl-alpha-D-muramoyl-L-alanyl-gamma-D-glutamyl-meso-2,6-diaminopimelate + D-alanyl-D-alanine + ATP → UDP-N-acetyl-alpha-D-muramoyl-L-alanyl-gamma-D-glutamyl-meso-2,6-diaminopimeloyl-D-alanyl-D-alanine + phosphate + ADP + H+ | CCO-CYTOSOL | 6.3.2.10 | BP3027 | -
DALADALALIG-RXN: D-AlanineD-Alanine ligase (ADP-forming) | 2 D-alanine + ATP → D-alanyl-D-alanine + phosphate + ADP + H+ | CCO-CYTOSOL | 6.3.2.4 | BP3021 | -
UDPNACETYLGLUCOSAMENOLPYRTRANS-RXN: Phosphoenolpyruvate:UDP-N-acetyl-D-glucosamine | UDP-N-acetyl-alpha-D-glucosamine + phosphoenolpyruvate → UDP-N-acetyl-alpha-D-glucosamine-enolpyruvate + phosphate | CCO-CYTOSOL | 2.5.1.7 | BP3766 | -
UDPNACETYLMURAMATEDEHYDROG-RXN: UDP-N-acetylmuramate:NADP+ oxidoreductase | UDP-N-acetyl-alpha-D-glucosamine-enolpyruvate + NADPH + H+ → UDP-N-acetyl-alpha-D-muramate + NADP+ | CCO-CYTOSOL | 1.3.1.98 | BP2510 | -
UDP-NACMUR-ALA-LIG-RXN: UDP-N-acetylmuramate:L-alanine ligase (ADP-forming) | UDP-N-acetyl-alpha-D-muramate + L-alanine + ATP → UDP-N-acetyl-alpha-D-muramoyl-L-alanine + phosphate + ADP + H+ | CCO-CYTOSOL | 6.3.2.8 | BP3022 | -